Pyrimidine metabolism - Wolbachia endosymbiont of Drosophila pseudotakahashii
KEGG pathway wev00240
Organism: Wolbachia endosymbiont of Drosophila pseudotakahashii (Prokaryotes > Bacteria > Alphaproteobacteria > Wolbachia)
The steps and any description are KEGG's general ones. This genome's genes are matched to them by orthology.
Class: Metabolism > Nucleotide metabolism

[Pyrimidine deoxyribonucleotide biosynthesis, UDP => dTTP (module M00938, complete in this genome)]
(1) UDP => dUDP. dUDP + Thioredoxin disulfide + H2O <=> Thioredoxin + UDP (R02018, EC 1.17.4.1). Catalysed by ribonucleoside-diphosphate reductase alpha chain: ONI09_05525; ribonucleoside-diphosphate reductase beta chain: ONI09_05440.
(2) dUDP <=> dUTP. ATP + dUDP <=> ADP + dUTP (R02331, EC 2.7.4.6). Catalysed by nucleoside-diphosphate kinase: ndk (ONI09_00650).
(3) dUTP => dUMP. dUTP + H2O <=> dUMP + Diphosphate (R02100, EC 3.6.1.23). Catalysed by dUTP diphosphatase: dut (ONI09_05295).
(4) dUMP => dTMP. 5,10-Methylenetetrahydrofolate + dUMP + NADPH + H+ <=> Tetrahydrofolate + dTMP + NADP+ (R06613, EC 2.1.1.148). Catalysed by thymidylate synthase (FAD): thyX (ONI09_00715).
(5) dTMP => dTDP. ATP + dTMP <=> ADP + dTDP (R02094, EC 2.7.4.9). Catalysed by dTMP kinase: tmk (ONI09_06455).
(6) dTDP <=> dTTP. ATP + dTDP <=> ADP + dTTP (R02093, EC 2.7.4.6). Catalysed by nucleoside-diphosphate kinase: ndk.

[Pyrimidine ribonucleotide biosynthesis, UMP => UDP/UTP,CDP/CTP (module M00052, complete in this genome)]
(1) UMP <=> UDP. ATP + UMP <=> ADP + UDP (R00158, EC 2.7.4.22). Catalysed by uridylate kinase: pyrH (ONI09_05080).
(2) UDP <=> UTP. ATP + UDP <=> ADP + UTP (R00156, EC 2.7.4.6). Catalysed by nucleoside-diphosphate kinase: ndk.
(3) UTP => CTP. ATP + UTP + Ammonia <=> ADP + Orthophosphate + CTP (R00571, EC 6.3.4.2). Catalysed by CTP synthase: ONI09_03800. Alternatively: ATP + UTP + L-Glutamine + H2O <=> ADP + Orthophosphate + CTP + L-Glutamate (R00573, EC 6.3.4.2). Catalysed by CTP synthase: ONI09_03800.
(4) CTP <=> CDP. ATP + CDP <=> ADP + CTP (R00570, EC 2.7.4.6). Catalysed by nucleoside-diphosphate kinase: ndk.

[Deoxyribonucleotide biosynthesis, ADP/GDP/CDP/UDP => dATP/dGTP/dCTP/dUTP (module M00053, complete in this genome)]
(1) ADP => dADP. dADP + Thioredoxin disulfide + H2O <=> Thioredoxin + ADP (R02017, EC 1.17.4.1). Catalysed by ribonucleoside-diphosphate reductase alpha chain: ONI09_05525; ribonucleoside-diphosphate reductase beta chain: ONI09_05440.
(2) dADP => dATP. ATP + dADP <=> ADP + dATP (R01137, EC 2.7.4.6). Catalysed by nucleoside-diphosphate kinase: ndk.
(3) New starting compound: GDP => dGDP. dGDP + Thioredoxin disulfide + H2O <=> GDP + Thioredoxin (R02019, EC 1.17.4.1). Catalysed by ribonucleoside-diphosphate reductase alpha chain: ONI09_05525; ribonucleoside-diphosphate reductase beta chain: ONI09_05440.
(4) dGDP => dGTP. ATP + dGDP <=> ADP + dGTP (R01857, EC 2.7.4.6). Catalysed by nucleoside-diphosphate kinase: ndk.
(5) New starting compound: CDP => dCDP. dCDP + Thioredoxin disulfide + H2O <=> Thioredoxin + CDP (R02024, EC 1.17.4.1). Catalysed by ribonucleoside-diphosphate reductase alpha chain: ONI09_05525; ribonucleoside-diphosphate reductase beta chain: ONI09_05440.
(6) dCDP <=> dCTP. ATP + dCDP <=> ADP + dCTP (R02326, EC 2.7.4.6). Catalysed by nucleoside-diphosphate kinase: ndk.
(7) New starting compound: UDP => dUDP. Reaction R02018 (ONI09_05525, ONI09_05440), as in step 1 of module M00938.
(8) dUDP <=> dUTP. Reaction R02331 (ndk), as in step 2 of module M00938.

[De novo pyrimidine biosynthesis, glutamine (+ PRPP) => UMP (module M00051, partly present)]
(1) L-Glutamine => Carbamoyl phosphate. 2 ATP + L-Glutamine + HCO3- + H2O <=> 2 ADP + Orthophosphate + L-Glutamate + Carbamoyl phosphate (R00575, EC 6.3.5.5). Catalysed by carbamoyl-phosphate synthase large subunit: carB (ONI09_06645); carbamoyl-phosphate synthase small subunit: carA (ONI09_02835).
(2) Carbamoyl phosphate => N-Carbamoyl-L-aspartate. Carbamoyl phosphate + L-Aspartate <=> Orthophosphate + N-Carbamoyl-L-aspartate (R01397, EC 2.1.3.2). Catalysed by aspartate carbamoyltransferase catalytic subunit: ONI09_01825.
(3) N-Carbamoyl-L-aspartate <=> (S)-Dihydroorotate. (S)-Dihydroorotate + H2O <=> N-Carbamoyl-L-aspartate (R01993, EC 3.5.2.3). Catalysed by dihydroorotase: ONI09_05370.
(4) (S)-Dihydroorotate <=> Orotate. (S)-Dihydroorotate + Quinone <=> Orotate + Hydroquinone (R01868, EC 1.3.5.2). Catalysed by dihydroorotate dehydrogenase: ONI09_06385.
(5) Orotate + 5-Phospho-alpha-D-ribose 1-diphosphate <=> Orotidine 5'-phosphate. Orotidine 5'-phosphate + Diphosphate <=> Orotate + 5-Phospho-alpha-D-ribose 1-diphosphate (R01870, EC 2.4.2.10). Catalysed by orotate phosphoribosyltransferase: pyrE (ONI09_05380).
(6) Orotidine 5'-phosphate => UMP. Orotidine 5'-phosphate <=> UMP + CO2 (R00965, EC 4.1.1.23). Catalysed by orotidine-5'-phosphate decarboxylase: pyrF (ONI09_03835).

[Further reactions]
- UMP => Uridine. UMP + H2O <=> Uridine + Orthophosphate (R00963, EC 3.1.3.5). Catalysed by 5'/3'-nucleotidase: surE (ONI09_02180).
- dUMP => dUDP. ATP + dUMP <=> ADP + dUDP (R02098, EC 2.7.4.9). Catalysed by dTMP kinase: tmk.
- dUMP => Deoxyuridine. dUMP + H2O <=> Deoxyuridine + Orthophosphate (R02102, EC 3.1.3.5). Catalysed by 5'/3'-nucleotidase: surE.
- dTMP => Thymidine. dTMP + H2O <=> Thymidine + Orthophosphate (R01569, EC 3.1.3.5). Catalysed by 5'/3'-nucleotidase: surE.
- dTTP => dTMP. dTTP + H2O <=> dTMP + Diphosphate (R11323, EC 3.6.1.-). Catalysed by nucleoside triphosphate pyrophosphatase: ONI09_04485.
- UTP => UMP. UTP + H2O <=> UMP + Diphosphate (R00662, EC 3.6.1.-). Catalysed by nucleoside triphosphate pyrophosphatase: ONI09_04485.
- CTP => CMP. CTP + H2O <=> CMP + Diphosphate (R00515, EC 3.6.1.-). Catalysed by nucleoside triphosphate pyrophosphatase: ONI09_04485.
- CMP => Cytidine. CMP + H2O <=> Cytidine + Orthophosphate (R00511, EC 3.1.3.5). Catalysed by 5'/3'-nucleotidase: surE.
- dCMP => Deoxycytidine. dCMP + H2O <=> Deoxycytidine + Orthophosphate (R01664, EC 3.1.3.5). Catalysed by 5'/3'-nucleotidase: surE.
- 2'-Deoxy-5-hydroxymethylcytidine-5'-diphosphate => 2'-Deoxy-5-hydroxymethylcytidine-5'-triphosphate. 2'-Deoxy-5-hydroxymethylcytidine-5'-diphosphate + ATP <=> 2'-Deoxy-5-hydroxymethylcytidine-5'-triphosphate + ADP (R00139, EC 2.7.4.6). Catalysed by nucleoside-diphosphate kinase: ndk.
- dCTP => dUTP. dCTP + H2O <=> dUTP + Ammonia (R02325, EC 3.5.4.13). Catalysed by dCTP deaminase: dcd (ONI09_04230).
- 3'-UMP => Uridine. 3'-UMP + H2O <=> Uridine + Orthophosphate (R01877, EC 3.1.3.6). Catalysed by 5'/3'-nucleotidase: surE.
- 3'-CMP => Cytidine. 3'-CMP + H2O <=> Cytidine + Orthophosphate (R02370, EC 3.1.3.6). Catalysed by 5'/3'-nucleotidase: surE.

[Modules complete in this genome]
- Pyrimidine ribonucleotide biosynthesis, UMP => UDP/UTP,CDP/CTP (M00052)
- Deoxyribonucleotide biosynthesis, ADP/GDP/CDP/UDP => dATP/dGTP/dCTP/dUTP (M00053)
- Pyrimidine deoxyribonucleotide biosynthesis, UDP => dTTP (M00938)
